Reactions with no subsystem in an organism or community that the file does not name (part 1 of 2)
Subsystem of Unconfirmed_Organism:___SEED_model (rprops/Ramlibacter--CW), a genome-scale metabolic model of an organism or community that the file does not name. It holds 221 reactions and 128 genes.

1. 7-methyl-trans-oct-2-enoyl-ACP:NAD+ oxidoreductase (A-specific) (rxn05440_c0), EC 1.3.1.0
   NADH + H+ + 7-methyl-trans-oct-2-enoyl-ACP => NAD + 7-methyl-octanoyl-ACP  (cytosol_0)
   Genes: Ga0182881_111456

2. 7-methyl-octanoyl-ACP:malonyl-[acyl-carrier-protein] C-acyltransferase (decarboxylating) (rxn05392_c0), EC 2.3.1.0
   Malonyl-acyl-carrierprotein- + 7-methyl-octanoyl-ACP => CO2 + ACP + 9-methyl-3-oxo-decanoyl-ACP  (cytosol_0)
   Genes: Ga0182881_106517 and Ga0182881_111440

3. GramNegativeBiomass auto biomass (bio1)
   0.135407 GTP + 0.0472019 L-Tryptophan + 0.0145154 dCTP + DNA replication + 0.00309647 Riboflavin + 0.0908319 UTP + 0.00309647 Calomide + 0.184355 L-Proline + 0.00309647 Zn2+ + 35.5403 H2O + 0.00309647 NADP + 0.00309647 Cl- + 0.179456 L-Serine + 0.00309647 10-Formyltetrahydrofolate + 0.00309647 Mg + 0.0841036 CTP + 0.0145154 dGTP + 0.00309647 Spermidine + 0.154519 L-Phenylalanine + 0.00309647 Siroheme + 0.246697 L-Arginine + 0.00309647 Tetrahydrofolate + 0.0175275 TTP + 0.200831 L-Asparagine + 0.00309647 Fe2+ + 0.010648 Phosphatidylglycerol dioctadecanoyl + RNA transcription + 0.00309647 S-Adenosyl-L-methionine + 0.50987 Glycine + 0.127801 L-Methionine + 0.285438 L-Lysine + Protein biosynthesis + 0.010648 Anteisoheptadecanoylcardiolipin (B. subtilis) + 0.00309647 Putrescine + 0.211073 L-Threonine + 0.00309647 2-Demethylmenaquinone 8 + 0.00309647 CoA + 0.219088 L-Glutamate + 0.0250106 Peptidoglycan polymer (n subunits) + 0.010648 Stearoylcardiolipin (B. subtilis) + 0.00309647 Mn2+ + 0.010648 Diisoheptadecanoylphosphatidylethanolamine + 0.00309647 FAD + 0.00309647 5-Methyltetrahydrofolate + 0.010648 Isoheptadecanoylcardiolipin (B. subtilis) + 0.00309647 K+ + 0.219088 L-Glutamine + 0.00309647 GSH + 0.010648 Dianteisoheptadecanoylphosphatidylglycerol + 0.00309647 ACP + 0.0175275 dATP + 0.375389 L-Leucine + 0.00309647 Ubiquinone-8 + 0.00309647 Menaquinone 8 + 0.00309647 Cu2+ + 0.241799 L-Isoleucine + 0.352233 L-Valine + 0.00309647 Sulfate + 0.200831 L-Aspartate + 0.010648 Diisoheptadecanoylphosphatidylglycerol + 0.00309647 Ca2+ + 0.00309647 Heme + 0.00309647 TPP + 0.010648 Dianteisoheptadecanoylphosphatidylethanolamine + 0.00309647 Pyridoxal phosphate + 0.00309647 NAD + 40.1102 ATP + 0.010648 phosphatidylethanolamine dioctadecanoyl + 0.0250106 core oligosaccharide lipid A + 0.00309647 fe3 + 0.0250106 Bactoprenyl diphosphate + 0.120677 L-Tyrosine + 0.0792636 L-Histidine + 0.427934 L-Alanine + 0.00309647 Co2+ + 0.0761465 L-Cysteine => 39.9969 Phosphate + 40 ADP + 0.0250106 Peptidoglycan polymer (n-1 subunits) + 0.00309647 apo-ACP + 0.00309647 Dimethylbenzimidazole + 0.00309647 Cobinamide + 40 H+ + 0.484604 PPi + Biomass  (cytosol_0)

4. Peptidoglycan subunit synthesis (rxn10199_c0)
   Undecaprenyl-diphospho-N-acetylmuramoyl--N-acetylglucosamine-L-ala-D-glu-meso-2-6-diaminopimeloyl-D-ala-D-ala + Peptidoglycan polymer (n-1 subunits) <=> Bactoprenyl diphosphate + Peptidoglycan polymer (n subunits)  (cytosol_0)
   Genes: Ga0182881_10432

5. 9-methyl-3-oxo-decanoyl-ACP:NADP+ oxidoreductase (rxn05393_c0), EC 1.1.1.0
   NADPH + H+ + 9-methyl-3-oxo-decanoyl-ACP <=> NADP + 9-methyl-3-hydroxy-decanoyl-ACP  (cytosol_0)
   Genes: Ga0182881_10259 or Ga0182881_106621 or Ga0182881_110134 or Ga0182881_114013

6. anteisoheptadecanoyl-lipoteichoic acid synthesis (n=24), linked, N-acetylglucosamine substituted (rxn10311_c0), EC 2.7.8.-
   24 UDP-N-acetylglucosamine + Anteisoheptadecanoyllipoteichoic acid (n=24), linked, unsubstituted <=> 24 UDP + Anteisoheptadecanoyllipoteichoic acid (n=24), linked, N-acetyl-D-glucosamine  (cytosol_0)
   Genes: Ga0182881_111146

7. citrate hydroxymutase (rxn00973_c0), EC 4.2.1.3
   Citrate <=> Isocitrate  (cytosol_0)
   Genes: Ga0182881_106618 and unknown genes

8. DNA replication (rxn13783_c0)
   => DNA replication  (cytosol_0)
   Genes: unknown genes and Ga0182881_10572 and unknown genes and Ga0182881_106688 and Ga0182881_10112 and Ga0182881_103869 and unknown genes and Ga0182881_10196 and Ga0182881_106552 and Ga0182881_11062 and unknown genes and Ga0182881_111321

9. aminopeptidase (rxn12637_c0), EC 3.4.13.18
   H2O + gly-asp-L <=> Glycine + L-Aspartate  (cytosol_0)
   Genes: Ga0182881_10812

10. Gly-Phe aminopeptidase (rxn12846_c0), EC 3.4.11.2
   H2O + Gly-Phe <=> Glycine + L-Phenylalanine  (cytosol_0)
   Genes: Ga0182881_10812

11. aminopeptidase (rxn12641_c0), EC 3.4.13.18
   H2O + L-alanylglycine <=> Glycine + L-Alanine  (cytosol_0)
   Genes: Ga0182881_10812

12. Gly-Try aminopeptidase (rxn12847_c0), EC 3.4.11.2
   H2O + Gly-Tyr <=> Glycine + L-Tyrosine  (cytosol_0)
   Genes: Ga0182881_10812

13. aminopeptidase (rxn12646_c0), EC 3.4.13.18
   H2O + Gly-Gln <=> Glycine + L-Glutamine  (cytosol_0)
   Genes: Ga0182881_10812

14. Gly-Cys aminopeptidase (rxn12844_c0), EC 3.4.11.2
   H2O + Gly-Cys <=> Glycine + L-Cysteine  (cytosol_0)
   Genes: Ga0182881_10812

15. methionyl aminopeptidase (rxn12634_c0)
   H2O + gly-glu-L <=> L-Glutamate + Glycine  (cytosol_0)
   Genes: Ga0182881_10812

16. 10-Formyltetrahydrofolate:L-glutamate ligase (ADP-forming) (rxn01210_c0), EC 6.3.2.12, 6.3.2.17
   ATP + L-Glutamate + 10-Formyltetrahydrofolate => ADP + Phosphate + H+ + 10-Formyl-THF-L-glutamate  (cytosol_0)
   Genes: Ga0182881_105416 and Ga0182881_105416

17. methionyl aminopeptidase (rxn12640_c0)
   H2O + ala-L-glu-L <=> L-Glutamate + L-Alanine  (cytosol_0)
   Genes: Ga0182881_10812

18. 4-Hydroxy-L-glutamate:2-oxoglutarate aminotransferase (rxn02339_c0), EC 2.6.1.23
   2-Oxoglutarate + 4-Hydroxy-L-glutamate <=> L-Glutamate + 4-Hydroxy-2-oxoglutarate  (cytosol_0)
   Genes: Ga0182881_109323 or Ga0182881_105720

19. ATP:L-glutamate 1-phosphotransferase (rxn00181_c0), EC 2.7.2.13
   ATP + L-Glutamate + H+ <=> ADP + L-Glutamyl 1-phosphate  (cytosol_0)
   Genes: Ga0182881_10278

20. methionyl aminopeptidase (rxn12644_c0)
   H2O + ala-L-Thr-L <=> L-Alanine + L-Threonine  (cytosol_0)
   Genes: Ga0182881_10812

21. aminopeptidase (rxn12639_c0), EC 3.4.13.18
   H2O + Ala-Gln <=> L-Alanine + L-Glutamine  (cytosol_0)
   Genes: Ga0182881_10812

22. aminopeptidase (rxn12633_c0), EC 3.4.13.18
   H2O + ala-L-asp-L <=> L-Alanine + L-Aspartate  (cytosol_0)
   Genes: Ga0182881_10812

23. aminopeptidase (rxn12642_c0), EC 3.4.13.18
   H2O + Ala-His <=> L-Alanine + L-Histidine  (cytosol_0)
   Genes: Ga0182881_10812

24. methionyl aminopeptidase (rxn12636_c0)
   H2O + H+ + met-L-ala-L <=> L-Alanine + L-Methionine  (cytosol_0)
   Genes: Ga0182881_10812

25. aminopeptidase (rxn12635_c0), EC 3.4.13.18
   H2O + Gly-Met <=> Glycine + L-Methionine  (cytosol_0)
   Genes: Ga0182881_10812

26. Gly-Leu aminopeptidase (rxn12845_c0), EC 3.4.11.2
   H2O + Gly-Leu <=> Glycine + L-Leucine  (cytosol_0)
   Genes: Ga0182881_10812

27. Glycodeoxycholate amidohydrolase (rxn03094_c0), EC 3.5.1.24
   H2O + Glycodeoxycholate <=> Glycine + Deoxycholate  (cytosol_0)
   Genes: Ga0182881_110777 or Ga0182881_11337

28. methionyl aminopeptidase (rxn12645_c0)
   H2O + gly-asn-L <=> Glycine + L-Asparagine  (cytosol_0)
   Genes: Ga0182881_10812

29. Taurodeoxycholate amidohydrolase (rxn03095_c0), EC 3.5.1.24
   H2O + Taurodeoxycholate <=> Taurine + Deoxycholate  (cytosol_0)
   Genes: Ga0182881_110777 or Ga0182881_11337

30. L-Histidinol:NAD+ oxidoreductase (rxn00859_c0), EC 1.1.1.23
   H2O + 2 NAD + L-Histidinol <=> 2 NADH + 3 H+ + L-Histidine  (cytosol_0)
   Genes: Ga0182881_104922

31. thiazole phosphate synthesis (rxn09310_c0)
   ATP + L-Tyrosine + L-Cysteine + 1-deoxy-D-xylulose5-phosphate => H2O + CO2 + PPi + AMP + L-Alanine + 2 H+ + 4-Methyl-5--2-phosphoethyl-thiazole + 4-Hydroxy-benzylalcohol  (cytosol_0)
   Genes: Ga0182881_113052 and unknown gene and Ga0182881_102415 and unknown genes

32. ATP:guanidinoethyyl-methyl-phosphate phosphotransferase (rxn03046_c0), EC 2.7.3.7
   ATP + Guanidinoethyl methyl phosphate <=> ADP + H+ + N'-Phosphoguanidinoethyl methyl phosphate  (cytosol_0)
   Genes: Ga0182881_10467

33. Sulfate adenyltransferase (rxn09240_c0)
   H2O + ATP + GTP + Sulfate <=> Phosphate + PPi + GDP + H+ + APS  (cytosol_0)
   Genes: Ga0182881_101354 and Ga0182881_101355

34. AMP sulfite thioredoxin disulfide oxidoreductaseadenosine 5 phosphosulfate forming (rxn05256_c0), EC 1.8.4.10
   APS + trdrd => AMP + H+ + Sulfite + trdox  (cytosol_0)
   Genes: Ga0182881_101353 and Ga0182881_101353

35. ATP:D-ribose-5-phosphate 1-phosphotransferase (rxn00771_c0), EC 2.7.1.18
   ATP + H+ + ribose-5-phosphate <=> ADP + Ribose 1,5-bisphosphate  (cytosol_0)
   Genes: Ga0182881_112310

36. succinate dehyrdogenase (rxn10126_c0)
   FADH2 + Ubiquinone-8 => FAD + H+ + Ubiquinol-8  (cytosol_0)
   Genes: unknown gene and Ga0182881_10451

37. isohexadecanoyl-phosphatidate cytidylyltransferase (rxn10225_c0), EC 2.7.7.41
   CTP + 1,2-diisohexadecanoyl-sn-glycerol 3-phosphate <=> PPi + H+ + CDP-1,2-diisohexadecanoylglycerol  (cytosol_0)
   Genes: Ga0182881_110016

38. isohexadecanoyl-CDPdiacylglycerol-serine O-phosphatidyltransferase (rxn10231_c0), EC 2.7.8.8
   L-Serine + CDP-1,2-diisohexadecanoylglycerol => CMP + 2 H+ + Diisohexadecanoylphosphatidylserine  (cytosol_0)
   Genes: Ga0182881_10896

39. isohexadecanoyl-phosphatidylserine decarboxylase (rxn10237_c0), EC 4.1.1.65
   2 H+ + Diisohexadecanoylphosphatidylserine <=> CO2 + Diisohexadecanoylphosphatidylethanolamine  (cytosol_0)
   Genes: Ga0182881_110017

40. 15-methyl-trans-hexa-dec-2-enoyl-ACP:NAD+ oxidoreductase (A-specific) (rxn05444_c0), EC 1.3.1.0
   NADH + H+ + 15-methyl-trans-hexa-dec-2-enoyl-ACP => NAD + 15-methyl-hexa-decanoyl-ACP  (cytosol_0)
   Genes: Ga0182881_111456

41. Lactose galactohydrolase (rxn00816_c0), EC 3.2.1.108, 3.2.1.23
   H2O + LACT <=> D-Glucose + Galactose  (cytosol_0)
   Genes: Ga0182881_101341 or Ga0182881_101341

42. Maltodextrin glucosidase (maltopentaose) (rxn08934_c0)
   H2O + Maltopentaose <=> D-Glucose + Maltotetraose  (cytosol_0)
   Genes: Ga0182881_107631

43. Maltodextrin glucosidase (maltohexaose) (rxn08935_c0)
   H2O + Maltohexaose <=> D-Glucose + Maltopentaose  (cytosol_0)
   Genes: Ga0182881_107631

44. Maltodextrin glucosidase (maltotetraose) (rxn08933_c0)
   H2O + Maltotetraose <=> D-Glucose + Amylotriose  (cytosol_0)
   Genes: Ga0182881_107631

45. D glucose aldose ketose isomerase (rxn00223_c0), EC 5.3.1.5
   D-Glucose <=> D-Fructose  (cytosol_0)
   Genes: Ga0182881_11081 or Ga0182881_108118

46. ATP:D-fructose 6-phosphotransferase (rxn00547_c0), EC 2.7.1.1, 2.7.1.4
   ATP + D-Fructose <=> ADP + H+ + D-fructose-6-phosphate  (cytosol_0)
   Genes: Ga0182881_100910

47. ITP:D-fructose-6-phosphate 1-phosphotransferase (rxn00557_c0), EC 2.7.1.11
   ITP + D-fructose-6-phosphate <=> H+ + IDP + D-fructose-1,6-bisphosphate  (cytosol_0)
   Genes: Ga0182881_10482

48. UTP:D-fructose-6-phosphate 1-phosphotransferase (rxn00556_c0), EC 2.7.1.11
   UTP + D-fructose-6-phosphate <=> UDP + H+ + D-fructose-1,6-bisphosphate  (cytosol_0)
   Genes: Ga0182881_10482

49. ADP:D-fructose-6-phosphate 1-phosphotransferase (rxn04043_c0), EC 2.7.1.146
   ADP + D-fructose-6-phosphate <=> AMP + 2 H+ + D-fructose-1,6-bisphosphate  (cytosol_0)
   Genes: Ga0182881_1107105

50. CTP:D-fructose-6-phosphate 1-phosphotransferase (rxn00554_c0), EC 2.7.1.11
   CTP + D-fructose-6-phosphate <=> H+ + CDP + D-fructose-1,6-bisphosphate  (cytosol_0)
   Genes: Ga0182881_10482

51. Maltodextrin glucosidase (maltoheptaose) (rxn08936_c0)
   H2O + Maltoheptaose <=> D-Glucose + Maltohexaose  (cytosol_0)
   Genes: Ga0182881_107631

52. beta-glucosidase (methyl-alpha-D-glucoside) (rxn09978_c0), EC 3.2.1.21
   H2O + alpha-Methyl-D-glucoside <=> D-Glucose + Methanol  (cytosol_0)
   Genes: Ga0182881_104912

53. beta-glucosidase (rxn09979_c0), EC 3.2.1.21
   H2O + beta-Methylglucoside <=> D-Glucose + Methanol  (cytosol_0)
   Genes: Ga0182881_104912

54. Gal beta1 3GalNAc beta1 4Gal beta1 4Glc beta1 1Cer galactohydrolase (rxn03462_c0), EC 3.2.1.23
   H2O + GA1 <=> Galactose + GA2  (cytosol_0)
   Genes: Ga0182881_101341

55. rxn06752 (rxn06752_c0), EC 3.2.1.18
   H2O + GM2 <=> Neu5Ac + GA2  (cytosol_0)
   Genes: Ga0182881_104912

56. rxn06394 (rxn06394_c0), EC 3.2.1.18
   Neu5Ac + LacCer <=> H2O + GM3  (cytosol_0)
   Genes: Ga0182881_104912

57. rxn03467 (rxn03467_c0), EC 3.2.1.18
   H2O + GT1b <=> Neu5Ac + GD1b  (cytosol_0)
   Genes: Ga0182881_104912

58. rxn06760 (rxn06760_c0), EC 3.2.1.18
   Neu5Ac + GM1 <=> H2O + GD1a  (cytosol_0)
   Genes: Ga0182881_104912

59. Acylneuraminyl hydrolase (rxn03465_c0), EC 3.2.1.18
   Neu5Ac + GT1b <=> H2O + GQ1  (cytosol_0)
   Genes: Ga0182881_104912

60. ATP:nucleoside-phosphate phosphotransferase (rxn05814_c0), EC 2.7.4.4
   ATP + Nucleoside phosphate <=> ADP + NDP  (cytosol_0)
   Genes: Ga0182881_11018

61. S Adenosyl L methionine tRNA uridine 3 3 amino 3 carboxypropyltransferase (rxn06297_c0), EC 2.5.1.25
   S-Adenosyl-L-methionine + tRNA uridine <=> 2 H+ + 5-Methylthioadenosine + tRNA 3-(3-amino-3-carboxypropyl)-uridine  (cytosol_0)
   Genes: Ga0182881_103010

62. L-Serine hydro-lyase (adding homocysteine) (rxn00953_c0), EC 4.2.1.22
   L-Serine + Homocysteine <=> H2O + Cystathionine  (cytosol_0)
   Genes: Ga0182881_106638 or Ga0182881_106638

63. CDP-diacylglycerol synthetase (n-C14:1) (rxn08308_c0), EC 2.7.7.41
   CTP + 1,2-ditetradec-7-enoyl-sn-glycerol 3-phosphate <=> PPi + H+ + CDP-1,2-ditetradec-7-enoylglycerol  (cytosol_0)
   Genes: Ga0182881_110016

64. Phosphatidylserine syntase (n-C14:1) (rxn09207_c0), EC 2.7.8.8
   L-Serine + CDP-1,2-ditetradec-7-enoylglycerol => CMP + 2 H+ + phosphatidylserine ditetradec-7-enoyl  (cytosol_0)
   Genes: Ga0182881_10896

65. Phosphatidylserine decarboxylase (n-C14:1) (rxn09199_c0), EC 4.1.1.65
   2 H+ + phosphatidylserine ditetradec-7-enoyl <=> CO2 + phosphatidylethanolamine ditetradec-7-enoyl  (cytosol_0)
   Genes: Ga0182881_110017

66. 6-methyl-trans-oct-2-enoyl-ACP:NAD+ oxidoreductase (A-specific) (rxn05434_c0), EC 1.3.1.0
   NADH + H+ + 6-methyl-trans-oct-2-enoyl-ACP => NAD + 6-methyl-octanoyl-ACP  (cytosol_0)
   Genes: Ga0182881_111456

67. 6-methyl-octanoyl-ACP:malonyl-[acyl-carrier-protein] C-acyltransferase (decarboxylating) (rxn05367_c0), EC 2.3.1.0
   Malonyl-acyl-carrierprotein- + 6-methyl-octanoyl-ACP => CO2 + ACP + 8-methyl-3-oxo-decanoyl-ACP  (cytosol_0)
   Genes: Ga0182881_111440 and Ga0182881_106517

68. 8-methyl-3-oxo-decanoyl-ACP:NADP+ oxidoreductase (rxn05368_c0), EC 1.1.1.0
   NADPH + H+ + 8-methyl-3-oxo-decanoyl-ACP <=> NADP + 8-methyl-3-hydroxy-decanoyl-ACP  (cytosol_0)
   Genes: Ga0182881_110134 or Ga0182881_114013 or Ga0182881_10259 or Ga0182881_106621

69. Glycerophosphodiester phosphodiesterase (Glycerophosphoglycerol) (rxn08669_c0), EC 3.1.4.46
   H2O + Glycerophosphoglycerol => H+ + Glycerol-3-phosphate + Glycerol  (cytosol_0)
   Genes: Ga0182881_109750

70. anteisopentadecanoyl-glycerol-3-phosphate O-acyltransferase (rxn10209_c0), EC 2.3.1.15
   Glycerol-3-phosphate + fa4coa => CoA + 1-anteisopentadecanoyl-sn-glycerol 3-phosphate  (cytosol_0)
   Genes: Ga0182881_106636 and Ga0182881_10087

71. isoheptadecanoyl-glycerol-3-phosphate O-acyltransferase (rxn10205_c0), EC 2.3.1.15
   Glycerol-3-phosphate + fa11coa => CoA + 1-isoheptadecanoyl-sn-glycerol 3-phosphate  (cytosol_0)
   Genes: Ga0182881_10087 and Ga0182881_106636

72. glycerol-3-phosphate acyltransferase (C18:0) (rxn08551_c0), EC 2.3.1.15
   H+ + Glycerol-3-phosphate + Octadecanoyl-ACP => ACP + 1-octadecanoyl-sn-glycerol 3-phosphate  (cytosol_0)
   Genes: Ga0182881_106636 and Ga0182881_10087

73. isopentadecanoyl-glycerol-3-phosphate O-acyltransferase (rxn10208_c0), EC 2.3.1.15
   Glycerol-3-phosphate + fa3coa => CoA + 1-isopentadecanoyl-sn-glycerol 3-phosphate  (cytosol_0)
   Genes: Ga0182881_106636 and Ga0182881_10087

74. glycerol-3-phosphate acyltransferase (C12:0) (rxn08546_c0), EC 2.3.1.15
   Glycerol-3-phosphate + Dodecanoyl-ACP => ACP + 1-dodecanoyl-sn-glycerol 3-phosphate  (cytosol_0)
   Genes: Ga0182881_10087 and Ga0182881_106636

75. glycerol-3-phosphate acyltransferase (C14:0) (rxn08547_c0), EC 2.3.1.15
   Glycerol-3-phosphate + Myristoyl-ACP => ACP + 1-tetradecanoyl-sn-glycerol 3-phosphate  (cytosol_0)
   Genes: Ga0182881_10087 and Ga0182881_106636

76. isotetradecanoyl-glycerol-3-phosphate O-acyltransferase (rxn10207_c0), EC 2.3.1.15
   Glycerol-3-phosphate + fa1coa => CoA + 1-isotetradecanoyl-sn-glycerol 3-phosphate  (cytosol_0)
   Genes: Ga0182881_106636 and Ga0182881_10087

77. myristoyl-glycerol-3-phosphate O-acyltransferase (rxn10203_c0), EC 2.3.1.15
   Glycerol-3-phosphate + Myristoyl-CoA => CoA + 1-tetradecanoyl-sn-glycerol 3-phosphate  (cytosol_0)
   Genes: Ga0182881_106636 and Ga0182881_10087

78. glycerol-3-phosphate acyltransferase (C18:1) (rxn08552_c0), EC 2.3.1.15
   2 H+ + Glycerol-3-phosphate + Octadecenoyl-ACP => ACP + 1-octadec-11-enoyl-sn-glycerol 3-phosphate  (cytosol_0)
   Genes: Ga0182881_10087 and Ga0182881_106636

79. isohexadecanoyl-glycerol-3-phosphate O-acyltransferase (rxn10210_c0), EC 2.3.1.15
   Glycerol-3-phosphate + fa6coa => CoA + 1-isohexadecanoyl-sn-glycerol 3-phosphate  (cytosol_0)
   Genes: Ga0182881_106636 and Ga0182881_10087

80. glycerol-3-phosphate acyltransferase (C14:1) (rxn08548_c0), EC 2.3.1.15
   2 H+ + Glycerol-3-phosphate + Tetradecenoyl-ACP => ACP + 1-tetradec-7-enoyl-sn-glycerol 3-phosphate  (cytosol_0)
   Genes: Ga0182881_10087 and Ga0182881_106636

81. anteisoheptadecanoyl-glycerol-3-phosphate O-acyltransferase (rxn10206_c0), EC 2.3.1.15
   Glycerol-3-phosphate + fa12coa => CoA + 1-anteisoheptadecanoyl-sn-glycerol 3-phosphate  (cytosol_0)
   Genes: Ga0182881_10087 and Ga0182881_106636

82. glycerol 3 phosphate acyl coa acyltransferase 16 0 (rxn10202_c0), EC 2.3.1.15
   H+ + Glycerol-3-phosphate + Palmitoyl-CoA => CoA + 1-hexadecanoyl-sn-glycerol 3-phosphate  (cytosol_0)
   Genes: Ga0182881_106636 and Ga0182881_10087

83. glycerol-3-phosphate acyltransferase (C16:1) (rxn08550_c0), EC 2.3.1.15
   2 H+ + Glycerol-3-phosphate + Hexadecenoyl-ACP => ACP + 1-hexadec-9-enoyl-sn-glycerol 3-phosphate  (cytosol_0)
   Genes: Ga0182881_106636 and Ga0182881_10087

84. glycerol-3-phosphate acyltransferase (C16:0) (rxn08549_c0), EC 2.3.1.15
   2 H+ + Glycerol-3-phosphate + Palmitoyl-ACP => ACP + 1-hexadecanoyl-sn-glycerol 3-phosphate  (cytosol_0)
   Genes: Ga0182881_106636 and Ga0182881_10087

85. 12-methyl-trans-tetra-dec-2-enoyl-ACP:NAD+ oxidoreductase (A-specific) (rxn05437_c0), EC 1.3.1.0
   NADH + H+ + 12-methyl-trans-tetra-dec-2-enoyl-ACP => NAD + 12-methyl-tetra-decanoyl-ACP  (cytosol_0)
   Genes: Ga0182881_111456

86. 12-methyl-tetra-decanoyl-ACP:malonyl-[acyl-carrier-protein] C-acyltransferase (decarboxylating) (rxn05379_c0), EC 2.3.1.0
   Malonyl-acyl-carrierprotein- + 12-methyl-tetra-decanoyl-ACP => CO2 + ACP + 14-methyl-3-oxo-hexa-decanoyl-ACP  (cytosol_0)
   Genes: Ga0182881_111440 and Ga0182881_106517

87. 14-methyl-3-oxo-hexa-decanoyl-ACP:NADP+ oxidoreductase (rxn05380_c0), EC 1.1.1.0
   NADPH + H+ + 14-methyl-3-oxo-hexa-decanoyl-ACP <=> NADP + 14-methyl-3-hydroxy-hexa-decanoyl-ACP  (cytosol_0)
   Genes: Ga0182881_10259 or Ga0182881_106621 or Ga0182881_114013 or Ga0182881_110134

88. rxn02687 (rxn02687_c0), EC 1.1.1.379, 1.2.1.-
   NAD + (R)-Mandelate <=> NADH + H+ + Benzoylformate  (cytosol_0)
   Genes: Ga0182881_1107106

89. palmitoyl-lipoteichoic acid synthesis (n=24), linked, N-acetylglucosamine substituted (rxn10307_c0), EC 2.7.8.-
   24 UDP-N-acetylglucosamine + Palmitoyllipoteichoic acid (n=24), linked, unsubstituted <=> 24 UDP + Palmitoyllipoteichoic acid (n=24), linked, N-acetyl-D-glucosamine  (cytosol_0)
   Genes: Ga0182881_111146

90. methionyl aminopeptidase (rxn12638_c0)
   H2O + gly-pro-L => Glycine + L-Proline  (cytosol_0)
   Genes: Ga0182881_10812

91. (S)-2-methylbutanoyl-CoA:oxygen 2,3-oxidoreductase (rxn02268_c0), EC 1.3.99.2
   O2 + 2 2-Methylbutyryl-CoA => 2 H2O + 2 Tiglyl-CoA  (cytosol_0)
   Genes: Ga0182881_110770 or (Ga0182881_111352 or Ga0182881_113324)

92. isotetradecanoyl-phosphatidate cytidylyltransferase (rxn10222_c0), EC 2.7.7.41
   CTP + 1,2-diisotetradecanoyl-sn-glycerol 3-phosphate <=> PPi + H+ + CDP-1,2-diisotetradecanoylglycerol  (cytosol_0)
   Genes: Ga0182881_110016

93. isotetradecanoyl-CDPdiacylglycerol-serine O-phosphatidyltransferase (rxn10228_c0), EC 2.7.8.8
   L-Serine + CDP-1,2-diisotetradecanoylglycerol => CMP + 2 H+ + Diisotetradecanoylphosphatidylserine  (cytosol_0)
   Genes: Ga0182881_10896

94. isotetradecanoyl-phosphatidylserine decarboxylase (rxn10234_c0), EC 4.1.1.65
   2 H+ + Diisotetradecanoylphosphatidylserine <=> CO2 + Diisotetradecanoylphosphatidylethanolamine  (cytosol_0)
   Genes: Ga0182881_110017

95. anteisopentadecanoyl-lipoteichoic acid synthesis (n=24), linked, N-acetylglucosamine substituted (rxn10314_c0), EC 2.7.8.-
   24 UDP-N-acetylglucosamine + Anteisopentadecanoyllipoteichoic acid (n=24), linked, unsubstituted <=> 24 UDP + Anteisopentadecanoyllipoteichoic acid (n=24), linked, N-acetyl-D-glucosamine  (cytosol_0)
   Genes: Ga0182881_111146

96. Biuret amidohydrolase (rxn03848_c0), EC 3.5.1.84
   H2O + H+ + Biuret <=> CO2 + NH3 + Urea  (cytosol_0)
   Genes: Ga0182881_11376

97. 8-methyl-trans-dec-2-enoyl-ACP:NAD+ oxidoreductase (A-specific) (rxn05435_c0), EC 1.3.1.0
   NADH + H+ + 8-methyl-trans-dec-2-enoyl-ACP => NAD + 8-methyl-decanoyl-ACP  (cytosol_0)
   Genes: Ga0182881_111456

98. 8-methyl-decanoyl-ACP:malonyl-[acyl-carrier-protein] C-acyltransferase (decarboxylating) (rxn05371_c0), EC 2.3.1.0
   Malonyl-acyl-carrierprotein- + 8-methyl-decanoyl-ACP => CO2 + ACP + 10-methyl-3-oxo-dodecanoyl-ACP  (cytosol_0)
   Genes: Ga0182881_111440 and Ga0182881_106517

99. 10-methyl-3-oxo-dodecanoyl-ACP:NADP+ oxidoreductase (rxn05372_c0), EC 1.1.1.0
   NADPH + H+ + 10-methyl-3-oxo-dodecanoyl-ACP <=> NADP + 10-methyl-3-hydroxy-dodecanoyl-ACP  (cytosol_0)
   Genes: Ga0182881_110134 or Ga0182881_114013 or Ga0182881_10259 or Ga0182881_106621

100. D ribose aldose ketose isomerase (rxn00798_c0), EC 5.3.1.20
   D-Ribose <=> D-Ribulose  (cytosol_0)
   Genes: Ga0182881_104934

101. NCAIR synthetase and NCAIR mutase (rxn05229_c0)
   ATP + H2CO3 + AIR => ADP + Phosphate + H+ + 5'-Phosphoribosyl-4-carboxy-5-aminoimidazole  (cytosol_0)
   Genes: Ga0182881_113932 and Ga0182881_105425

102. 14-methyl-trans-pentadec-2-enoyl-ACP:NAD+ oxidoreductase (A-specific) (rxn05450_c0), EC 1.3.1.0
   NADH + H+ + 14-methyl-trans-pentadec-2-enoyl-ACP => NAD + 14-methyl-pentadecanoyl-ACP  (cytosol_0)
   Genes: Ga0182881_111456

103. 13-methyl-trans-tetra-dec-2-enoyl-ACP:NAD+ oxidoreductase (A-specific) (rxn05443_c0), EC 1.3.1.0
   NADH + H+ + 13-methyl-trans-tetra-dec-2-enoyl-ACP => NAD + 13-methyl-tetra-decanoyl-ACP  (cytosol_0)
   Genes: Ga0182881_111456

104. 13-methyl-tetra-decanoyl-ACP:malonyl-[acyl-carrier-protein] C-acyltransferase (decarboxylating) (rxn05404_c0), EC 2.3.1.0
   Malonyl-acyl-carrierprotein- + 13-methyl-tetra-decanoyl-ACP => CO2 + ACP + 15-methyl-3-oxo-hexa-decanoyl-ACP  (cytosol_0)
   Genes: Ga0182881_106517 and Ga0182881_111440

105. 15-methyl-3-oxo-hexa-decanoyl-ACP:NADP+ oxidoreductase (rxn05405_c0), EC 1.1.1.0
   NADPH + H+ + 15-methyl-3-oxo-hexa-decanoyl-ACP <=> NADP + 15-methyl-3-hydroxy-hexa-decanoyl-ACP  (cytosol_0)
   Genes: Ga0182881_106621 or Ga0182881_10259 or Ga0182881_110134 or Ga0182881_114013

106. Acetyl-CoA:carbon-dioxide ligase (ADP-forming) (rxn06673_c0), EC 6.4.1.2
   Acetyl-CoA + Carboxybiotin-carboxyl-carrier protein => Malonyl-CoA + Holo-[carboxylase]  (cytosol_0)
   Genes: Ga0182881_112212 and Ga0182881_106644

107. 10-methyl-trans-undec-2-enoyl-ACP:NAD+ oxidoreductase (A-specific) (rxn05448_c0), EC 1.3.1.0
   NADH + H+ + 10-methyl-trans-undec-2-enoyl-ACP => NAD + 10-methyl-undecanoyl-ACP  (cytosol_0)
   Genes: Ga0182881_111456

108. 10-methyl-undecanoyl-ACP:malonyl-[acyl-carrier-protein] C-acyltransferase (decarboxylating) (rxn05425_c0), EC 2.3.1.0
   Malonyl-acyl-carrierprotein- + 10-methyl-undecanoyl-ACP => CO2 + ACP + 12-methyl-3-oxo-tridecanoyl-ACP  (cytosol_0)
   Genes: Ga0182881_106517 and Ga0182881_111440

109. 12-methyl-3-oxo-tridecanoyl-ACP:NADP+ oxidoreductase (rxn05426_c0), EC 1.1.1.0
   NADPH + H+ + 12-methyl-3-oxo-tridecanoyl-ACP <=> NADP + 12-methyl-3-hydroxy-tridecanoyl-ACP  (cytosol_0)
   Genes: Ga0182881_10259 or Ga0182881_106621 or Ga0182881_110134 or Ga0182881_114013

110. 6-methyl-trans-hept-2-enoyl-ACP:NAD+ oxidoreductase (A-specific) (rxn05446_c0), EC 1.3.1.0
   NADH + H+ + 6-methyl-trans-hept-2-enoyl-ACP => NAD + 6-methyl-heptanoyl-ACP  (cytosol_0)
   Genes: Ga0182881_111456

111. 6-methyl-heptanoyl-ACP:malonyl-[acyl-carrier-protein] C-acyltransferase (decarboxylating) (rxn05417_c0), EC 2.3.1.0
   Malonyl-acyl-carrierprotein- + 6-methyl-heptanoyl-ACP => CO2 + ACP + 8-methyl-3-oxo-nonanoyl-ACP  (cytosol_0)
   Genes: Ga0182881_111440 and Ga0182881_106517

112. 8-methyl-3-oxo-nonanoyl-ACP:NADP+ oxidoreductase (rxn05418_c0), EC 1.1.1.0
   NADPH + H+ + 8-methyl-3-oxo-nonanoyl-ACP <=> NADP + 8-methyl-3-hydroxy-nonanoyl-ACP  (cytosol_0)
   Genes: Ga0182881_110134 or Ga0182881_114013 or Ga0182881_106621 or Ga0182881_10259

113. guanylate kinase (GMP:dATP) (rxn09562_c0)
   H+ + dATP + GMP <=> GDP + dADP  (cytosol_0)
   Genes: Ga0182881_11018

114. 4-methyl-3-oxo-hexanoyl-ACP:malonyl-[acyl-carrier-protein] C-acyltransferase (decarboxylating) (rxn05359_c0), EC 2.3.1.0
   Malonyl-acyl-carrierprotein- + 2-methylbutyryl-ACP => CO2 + ACP + 4-methyl-3-oxo-hexanoyl-ACP  (cytosol_0)
   Genes: Ga0182881_106517 and Ga0182881_111440